Transport, golgi apparatus in Homo sapiens
Subsystem of Homo sapiens (draeger-lab/SBTabEditor), a genome-scale metabolic model of Homo sapiens. It holds 98 reactions and 13 genes.

reaction | equation | compartment | EC | gene rule | PMID
ACGAGBSIDEtg: Acgagbside hs intracellular transport | Alpha GalNAc globoside (homo sapiens) [cytosol] <-> Alpha GalNAc globoside (homo sapiens) [golgi apparatus] | several | - | - | -
ACGALFUCGALACGALFUC12GAL14ACGLCGALGLUSIDEtg: Blood group intracellular transport | Type IIIA glycolipid [golgi apparatus] <-> Type IIIA glycolipid [cytosol] | several | - | - | -
ACGALFUCGALACGALFUCGALACGLCGAL14ACGLCGALGLUSIDEtg: Blood group intracellular transport | Type IIIAb [golgi apparatus] <-> Type IIIAb [cytosol] | several | - | - | -
ACGALtlg: N-acetyl-galactosamine intracellular transport | N-Acetyl-D-galactosamine [golgi apparatus] <-> N-Acetyl-D-galactosamine [cytosol] | several | - | - | -
ACGBGBSIDEtg: Acgbgbside hs intracellular transport | Beta GalNAc globoside (homo sapiens) [cytosol] <-> Beta GalNAc globoside (homo sapiens) [golgi apparatus] | several | - | - | -
ACN13ACNGALGBSIDEtg: Acn13acngalgbside hs intracellular transport | Sialyl (1,3) sialyl (2,6) galactosylgloboside (homo sapiens) [cytosol] <-> Sialyl (1,3) sialyl (2,6) galactosylgloboside (homo sapiens) [golgi apparatus] | several | - | - | -
ACN23ACNGALGBSIDEtg: Acn23acngalgbside intracellular transport | Sialyl (2,3) sialyl (2,6) galactosylgloboside (homo sapiens) [cytosol] <-> Sialyl (2,3) sialyl (2,6) galactosylgloboside (homo sapiens) [golgi apparatus] | several | - | - | -
ACNACNGAL14ACGLCGALGLUSIDEtg: Blood group intracellular transport | 3',8'-LD1 [golgi apparatus] <-> 3',8'-LD1 [cytosol] | several | - | - | -
ACNACNGALGBSIDEtg: Acnacngalgbside hs intracellular transport | Disialyl galactosylgloboside (homo sapiens) [cytosol] <-> Disialyl galactosylgloboside (homo sapiens) [golgi apparatus] | several | - | - | -
ACNGALACGLCGAL14ACGLCGALGLUSIDEtg: Blood group intracellular transport | VI3NeuAc-nLc6Cer [golgi apparatus] <-> VI3NeuAc-nLc6Cer [cytosol] | several | - | - | -
ACtg: Acetate transport, Golgi apparatus | Acetate [cytosol] <-> Acetate [golgi apparatus] | several | - | - | -
CERT1gt: Ceramide transport protein | Ceramide (homo sapiens) [cytosol] <-> Ceramide (homo sapiens) [golgi apparatus] | several | - | CERT1 | -
CERT2gt: Ceramide transport protein | Glucocerebroside (homo sapiens) [cytosol] <-> Glucocerebroside (homo sapiens) [golgi apparatus] | several | - | CERT1 | -
CHOLPtg: Choline phosphate intracellular transport | Choline phosphate [cytosol] <-> Choline phosphate [golgi apparatus] | several | - | - | -
CHOLtg: Choline intracellular transport | Choline [golgi apparatus] <-> Choline [cytosol] | several | - | - | -
CMPACNAtg: CMP-Sia Golgi transport via CMP antiport | CMP [golgi apparatus] + CMP-N-acetylneuraminate [cytosol] <-> CMP [cytosol] + CMP-N-acetylneuraminate [golgi apparatus] | several | - | SLC35A1 | -
CO2tg: CO2 Golgi transport | CO2 [cytosol] <-> CO2 [golgi apparatus] | several | - | - | -
COAtg: CoA transport in Golgi via diffusion | CoA [cytosol] <-> CoA [golgi apparatus] | several | - | - | -
DIGALSGALSIDEtg: Digalsgalside hs intracellular transport | Digalactosylceramidesulfate [cytosol] <-> Digalactosylceramidesulfate [golgi apparatus] | several | - | - | -
DIGALSIDEtg: Digalside hs intracellular transport | Digalactosylceramide [cytosol] <-> Digalactosylceramide [golgi apparatus] | several | - | - | -
F1Atg: F1alpha transport (from golgi to lysosome) | F1alpha [golgi apparatus] <-> F1alpha [lysosome] | several | - | - | -
FUC13GALACGLCGAL14ACGLCGALGLUSIDEtg: Blood group intracellular transport | III3Fuc-nLc6Cer [golgi apparatus] <-> III3Fuc-nLc6Cer [cytosol] | several | - | - | -
FUC14GALACGLCGALGLUSIDEtg: Blood group intracellular transport | Lea glycolipid [golgi apparatus] <-> Lea glycolipid [cytosol] | several | - | - | -
FUCACGALFUCGALACGLCGALGLUSIDEtg: Blood group intracellular transport | (Gal)2 (GalNAc)1 (Glc)1 (GlcNAc)1 (LFuc)2 (Cer)1 [golgi apparatus] <-> (Gal)2 (GalNAc)1 (Glc)1 (GlcNAc)1 (LFuc)2 (Cer)1 [cytosol] | several | - | - | -
FUCACNGAL14ACGLCGALGLUSIDEtg: Blood group intracellular transport | IV3-a-NeuAc,III3-a-Fuc-nLc4Cer [golgi apparatus] <-> IV3-a-NeuAc,III3-a-Fuc-nLc4Cer [cytosol] | several | - | - | -
FUCACNGALACGLCGALGLUSIDEtg: Blood group intracellular transport | IV3-a-Neu5Ac,III4-a-Fuc-Lc4Cer [golgi apparatus] <-> IV3-a-Neu5Ac,III4-a-Fuc-Lc4Cer [cytosol] | several | - | - | -
FUCFUC12GAL14ACGLCGALGLUSIDEtg: Blood group intracellular transport | Ley glycolipid [golgi apparatus] <-> Ley glycolipid [cytosol] | several | - | - | -
FUCFUC132GALACGLCGAL14ACGLCGALGLUSIDEtg: Blood group intracellular transport | V3Fuc,III3Fuc-nLc6Cer [golgi apparatus] <-> V3Fuc,III3Fuc-nLc6Cer [cytosol] | several | - | - | -
FUCFUCFUCGALACGLC13GALACGLCGAL14ACGLCGALGLUSIDEtg: Blood group intracellular transport | (Gal)4 (Glc)1 (GlcNAc)3 (LFuc)3 (Cer)1 [golgi apparatus] <-> (Gal)4 (Glc)1 (GlcNAc)3 (LFuc)3 (Cer)1 [cytosol] | several | - | - | -
FUCFUCFUCGALACGLCGAL14ACGLCGALGLUSIDEtg: Blood group intracellular transport | (Gal)3 (Glc)1 (GlcNAc)2 (LFuc)3 (Cer)1 [golgi apparatus] <-> (Gal)3 (Glc)1 (GlcNAc)2 (LFuc)3 (Cer)1 [cytosol] | several | - | - | -
FUCFUCGALACGLCGALGLUSIDEtg: Blood group intracellular transport | Leb glycolipid [golgi apparatus] <-> Leb glycolipid [cytosol] | several | - | - | -
FUCGAL14ACGLCGALGLUSIDEtg: Blood group intracellular transport | Lacto-N-fucopentaosyl III ceramide [golgi apparatus] <-> Lacto-N-fucopentaosyl III ceramide [cytosol] | several | - | - | -
FUCGALFUCGALACGLCGALGLUSIDEtg: Blood group intracellular transport | (Gal)3 (Glc)1 (GlcNAc)1 (LFuc)2 (Cer)1 [golgi apparatus] <-> (Gal)3 (Glc)1 (GlcNAc)1 (LFuc)2 (Cer)1 [cytosol] | several | - | - | -
FUCGALGBSIDEtg: Fucgalgbside hs intracellular transport | Fucosyl galactosylgloboside (homo sapiens) [cytosol] <-> Fucosyl galactosylgloboside (homo sapiens) [golgi apparatus] | several | - | - | -
GALACGLCGALGBSIDEtg: Galacglcgalgbside hs intracellular transport | Gal-GlcNAc-Gal globoside (homo sapiens) [cytosol] <-> Gal-GlcNAc-Gal globoside (homo sapiens) [golgi apparatus] | several | - | - | -
GALFUC12GAL14ACGLCGALGLUSIDEtg: Blood group intracellular transport | (Gal)3 (Glc)1 (GlcNAc)1 (LFuc)1 (Cer)1 [golgi apparatus] <-> (Gal)3 (Glc)1 (GlcNAc)1 (LFuc)1 (Cer)1 [cytosol] | several | - | - | -
GALFUCGALACGLCGAL14ACGLCGALGLUSIDEtg: Blood group intracellular transport | (Gal)4 (Glc)1 (GlcNAc)2 (LFuc)1 (Cer)1 [golgi apparatus] <-> (Gal)4 (Glc)1 (GlcNAc)2 (LFuc)1 (Cer)1 [cytosol] | several | - | - | -
GALGALFUCFUCGALACGLCGALACGLCGAL14ACGLCGALGLUSIDEtg: Blood group intracellular transport | (Gal)6 (Glc)1 (GlcNAc)3 (LFuc)2 (Cer)1 [golgi apparatus] <-> (Gal)6 (Glc)1 (GlcNAc)3 (LFuc)2 (Cer)1 [cytosol] | several | - | - | -
GALGALGALTHCRMtg: Galgalgalthcrm hs intracellular transport | Gal-Gal-Gal-Gal-Gal-Glc-Cer (homo sapiens) [cytosol] <-> Gal-Gal-Gal-Gal-Gal-Glc-Cer (homo sapiens) [golgi apparatus] | several | - | - | -
GALGLUSIDEtg: Galgluside hs intracellular transport | Galactosyl glucosyl ceramide [cytosol] <-> Galactosyl glucosyl ceramide [golgi apparatus] | several | - | - | -
GALSIDEtg: Galactocerebroside intracellular transport | Galactocerebroside (homo sapiens) [cytosol] <-> Galactocerebroside (homo sapiens) [golgi apparatus] | several | - | - | -
GD1B2tg: Gd1b2 hs intracellular transport | GD1beta (homo sapiens) [cytosol] <-> GD1beta (homo sapiens) [golgi apparatus] | several | - | - | -
GD1Ctg: Gd1c hs  intracellular transport | GD1c (homo sapiens) [cytosol] <-> GD1c (homo sapiens) [golgi apparatus] | several | - | - | -
GDPtg: GDP intracellular transport | GDP [cytosol] <-> GDP [golgi apparatus] | several | - | - | -
GLCtg: Glucose transport, Golgi apparatus | D-Glucose [cytosol] <-> D-Glucose [golgi apparatus] | several | - | SLC2A1 | -
GP1CALPHAtg: Gp1calpha hs intracellular transport | GP1c alpha (homo sapiens) [cytosol] <-> GP1c alpha (homo sapiens) [golgi apparatus] | several | - | - | -
GP1Ctg: Gp1c hs intracellular transport | GP1c (homo sapiens) [cytosol] <-> GP1c (homo sapiens) [golgi apparatus] | several | - | - | -
GQ1BALPHAtg: Gq1balpha hs intracellular transport | GQ1balpha (homo sapiens) [cytosol] <-> GQ1balpha (homo sapiens) [golgi apparatus] | several | - | - | -
GQ1Btg: Gq1b hs intracellular transport | GQ1b (homo sapiens) [cytosol] <-> GQ1b (homo sapiens) [golgi apparatus] | several | - | - | -
GT1Atg: Gt1a hs intracellular transport | GT1a (homo sapiens) [cytosol] <-> GT1a (homo sapiens) [golgi apparatus] | several | - | - | -
H2Otg: H2O transport, Golgi apparatus | H2O [cytosol] <-> H2O [golgi apparatus] | several | - | - | -
Htg: Proton transport, Golgi | H+ [golgi apparatus] <-> H+ [cytosol] | several | - | - | -
Kt3g: Potassium transport  via proton antiport | H+ [golgi apparatus] + Potassium [cytosol] <-> H+ [cytosol] + Potassium [golgi apparatus] | several | - | SLC9A7 or SLC9A8 | -
NAt3_1g: Sodium proton antiporter (H:NA is 1:1) | H+ [golgi apparatus] + Sodium [cytosol] <-> H+ [cytosol] + Sodium [golgi apparatus] | several | - | SLC9A7 or SLC9A8 | -
OAGD3tg: Oagd3 hs intracellular transport | 9-O-Acetylated GD3 (homo sapiens) [cytosol] <-> 9-O-Acetylated GD3 (homo sapiens) [golgi apparatus] | several | - | - | -
OAGT3tg: Oagt3 hs intracellular transport | 9-O-Acetylated GT3 (homo sapiens) [cytosol] <-> 9-O-Acetylated GT3 (homo sapiens) [golgi apparatus] | several | - | - | -
PA_HStg: Phosphatidate scramblase | Phosphatidic acid (homo sapiens) [cytosol] <-> Phosphatidic acid (homo sapiens) [golgi apparatus] | several | - | - | -
PAPStg: 3'-Phosphoadenylyl sufate Golgi transport | 3'-Phosphoadenylyl sulfate [cytosol] <-> 3'-Phosphoadenylyl sulfate [golgi apparatus] | several | - | SLC35B2 | -
PAPtg: Adenosine 3',5'-bisphosphate Golgi transport | Adenosine 3',5'-bisphosphate [golgi apparatus] -> Adenosine 3',5'-bisphosphate [cytosol] | several | - | - | -
PCHOL_HStg: Phosphatidylcholine scramblase | Phosphatidylcholine (homo sapiens) [cytosol] <-> Phosphatidylcholine (homo sapiens) [golgi apparatus] | several | - | - | -
PItg: Phosphate transport, Golgi apparatus | Phosphate [golgi apparatus] -> Phosphate [cytosol] | several | - | - | -
Ser_Thrtg: Ser FSLASH Thrtg | Ser FSLASH Thr g [golgi apparatus] <-> Ser FSLASH Thr g [lysosome] | several | - | - | -
SGALSIDEtg: Sgalside hs intracellular transport | Sulfatide galactocerebroside (homo sapiens) [cytosol] <-> Sulfatide galactocerebroside (homo sapiens) [golgi apparatus] | several | - | - | -
SPHMYLNtg: Sphingomyelin intracellular transport | Sphingomyelin (homo sapiens) [cytosol] <-> Sphingomyelin (homo sapiens) [golgi apparatus] | several | - | - | -
XSERtg: Xyl-L-Ser (protein) transport from endoplasmic reticulum to Golgi apparatus | Xyl-L-Ser (protein) [endoplasmic reticulum] -> Xyl-L-Ser (protein) [golgi apparatus] | several | - | - | -
GNCORE1t: Transport of gncore  1, Golgi Apparatus | GlcNAc-alpha-1,4-Core 1 [golgi apparatus] <-> GlcNAc-alpha-1,4-Core 1 [cytosol] | several | - | - | -
GNCORE2t: Transport of gncore  2, Golgi Apparatus | GlcNAc-alpha-1,4-Core 2 [golgi apparatus] <-> GlcNAc-alpha-1,4-Core 2 [cytosol] | several | - | - | -
DAG_HStg: Diacylglycerol Golgi Export | Diacylglycerol (homo sapiens) [golgi apparatus] -> Diacylglycerol (homo sapiens) [cytosol] | several | - | - | -
PHCRMtg: Phytoceramide Transport, Golgi Apparatus | Phytoceramide [cytosol] -> Phytoceramide [golgi apparatus] | several | - | - | -
SPHGNtg: Sphinganine Intracellular Transport | Sphinganine [cytosol] <-> Sphinganine [golgi apparatus] | several | - | - | -
SPHINGStg: Sphingosine Intracellular Transport | Sphingosine cytosol [cytosol] <-> Sphingosine cytosol [golgi apparatus] | several | - | - | -
DHCRMtg: Dihydroceramide Transport, Golgi Apparatus | Dihydroceramide (homo sapiens) [cytosol] -> Dihydroceramide (homo sapiens) [golgi apparatus] | several | - | - | -
PHSPHINGStg: Phytosphingosine Transport, from Golgi to Cytosol (Flippase?) | Phytosphingosine [golgi apparatus] -> Phytosphingosine [cytosol] | several | - | - | -
Rtotaltg: Fatty Acid Intracellular Transport | Rtotal c [cytosol] <-> Rtotal c [golgi apparatus] | several | - | - | -
GD1Atg: Transport of Gd1A | GD1a (homo sapiens) [golgi apparatus] -> GD1a (homo sapiens) [cytosol] | several | - | - | -
ATPtg: ADP/ATP Transporter, Golgi | ADP [golgi apparatus] + ATP [cytosol] -> ADP [cytosol] + ATP [golgi apparatus] | several | - | - | -
HMR_4955: HMR 4955 | DsT antigen g [golgi apparatus] -> DsT antigen g [cytosol] | several | - | - | -
HMR_7182: HMR 7182 | (Gal)1 (GalNAc)1 (GlcNAc)1 (Ser/Thr)1 [golgi apparatus] -> (Gal)1 (GalNAc)1 (GlcNAc)1 (Ser/Thr)1 [extracellular space] | several | - | - | -
HMR_7330: HMR 7330 | (GlcNAc)7 (Man)3 (Asn)1 [golgi apparatus] -> (GlcNAc)7 (Man)3 (Asn)1 [extracellular space] | several | - | - | -
HMR_7431: HMR 7431 | Protein-linked serine residue (glycosaminoglycan attachment site) [cytosol] <-> Protein-linked serine residue (glycosaminoglycan attachment site) [golgi apparatus] | several | - | - | -
HMR_7432: HMR 7432 | Protein-linked serine residue (glycosaminoglycan attachment site) [golgi apparatus] <-> Protein-linked serine residue (glycosaminoglycan attachment site) [lysosome] | several | - | - | -
HMR_7437: HMR 7437 | STn antigen g [golgi apparatus] -> STn antigen g [cytosol] | several | - | - | -
HMR_8084: HMR 8084 | 3',5'-Cyclic GMP [cytosol] <-> 3',5'-Cyclic GMP [golgi apparatus] | several | - | - | -
HMR_8086: HMR 8086 | CAMP [cytosol] <-> CAMP [golgi apparatus] | several | - | - | -
HMR_9665: HMR 9665 | AMP [golgi apparatus] <-> AMP [cytosol] | several | - | - | -
HMR_9667: HMR 9667 | ((N-acetyl-D-glucosaminyl)5-(alpha-D-mannosyl)2-beta-D-mannosyl-diacetylchitobiosyl)-L-asparagine (protein) [golgi apparatus] <-> ((N-acetyl-D-glucosaminyl)5-(alpha-D-mannosyl)2-beta-D-mannosyl-diacetylchitobiosyl)-L-asparagine (protein) [cytosol] | several | - | - | -
HMR_9669: HMR 9669 | Core5 g [golgi apparatus] <-> Core5 g [cytosol] | several | - | - | -
HMR_9670: HMR 9670 | Core7 g [golgi apparatus] <-> Core7 g [cytosol] | several | - | - | -
HMR_9671: HMR 9671 | Core8 g [golgi apparatus] <-> Core8 g [cytosol] | several | - | - | -
CHSTEROLtg: Cholesterol efflux (ATP depedent), golgi | ATP [cytosol] + Chsterol c [golgi apparatus] + H2O [cytosol] -> ADP [cytosol] + Chsterol c [cytosol] + H+ [cytosol] + Phosphate [cytosol] | several | - | ABCA1 | -
HMR_1916: HMR 1916 | Chsterol c [cytosol] <-> Chsterol c [golgi apparatus] | several | - | HDLBP or NPC1 | -
GDPFUCtg: GDPFuc Golgi transport via CMP antiport | GDP-L-fucose [cytosol] + GMP [golgi apparatus] <-> GDP-L-fucose [golgi apparatus] + GMP [cytosol] | several | - | SLC35C1 | -
GMPtg: GMP transport (Golgi) | GMP [cytosol] <-> GMP [golgi apparatus] | several | - | - | -
UDPGALtg: UDP-Gal Golgi transport via CMP antiport | UDPgalactose [cytosol] + UMP [golgi apparatus] <-> UDPgalactose [golgi apparatus] + UMP [cytosol] | several | - | SLC35A2 | -
UDPGLCAtg: UDPGlcA Golgi transport via UMP antiport | UDP-D-glucuronate [golgi apparatus] + UMP [cytosol] <-> UDP-D-glucuronate [cytosol] + UMP [golgi apparatus] | several | - | - | -
UDPXYLtg: UDP-Xyl Golgi transport via CMP antiport | UDP-D-xylose [cytosol] + UMP [golgi apparatus] <-> UDP-D-xylose [golgi apparatus] + UMP [cytosol] | several | - | SLC35B4 | -
UGALNACtg: UDP-GalNAc Golgi transport via CMP antiport | UDP-N-acetyl-D-galactosamine [cytosol] + UMP [golgi apparatus] <-> UDP-N-acetyl-D-galactosamine [golgi apparatus] + UMP [cytosol] | several | - | SLC35A2 | -
UGLCNACtg: UDP-GlcNAc Golgi transport via CMP antiport | UDP-N-acetyl-D-glucosamine [cytosol] + UMP [golgi apparatus] <-> UDP-N-acetyl-D-glucosamine [golgi apparatus] + UMP [cytosol] | several | - | SLC35D2 | -